One subsystem of EMBL GEMs Cellulosimicrobium cellulans PSBB019, a genome-scale metabolic model of Cellulosimicrobium cellulans PSBB019: 98 reactions and 44 genes.
The model file names no subsystems; reactions are grouped by the subsystem or pathway that their identifiers have in BiGG, VMH, KEGG or MetaCyc, so a group may be only a fragment of its pathway.

reaction | equation | compartment | EC | gene rule | PMID
3-oxoacyl-[acyl-carrier-protein] reductase (n-C4:0) | Acetoacetyl-ACP + H+ + NADPH <-> (3R)-3-Hydroxyacyl-[acyl-carrier protein] + NADP+ | cytosol | 1.1.1.100 | WP_087470690.1 or WP_087470952.1 or WP_087471184.1 or WP_087471186.1 or WP_087472718.1 | -
3-hydroxyacyl-[acyl-carrier-protein] dehydratase (n-C4:0) | (3R)-3-Hydroxyacyl-[acyl-carrier protein] -> But-2-enoyl-[acyl-carrier protein] + H2O | cytosol | 4.2.1.58 | - | -
Enoyl-[acyl-carrier-protein] reductase (NADH) (n-C4:0) | But-2-enoyl-[acyl-carrier protein] + H+ + NADH -> Butyryl-ACP (n-C4:0ACP) + NAD+ | cytosol | 2.3.1.- | - | -
3-oxoacyl-[acyl-carrier-protein] synthase (n-C6:0) | Butyryl-ACP (n-C4:0ACP) + H+ + Malonyl-[acyl-carrier protein] -> 3-Oxohexanoyl-[acyl-carrier protein] + Acyl carrier protein + CO2 | cytosol | 2.3.1.86 | WP_087472403.1 or WP_087472443.1 | -
3-oxoacyl-[acyl-carrier-protein] reductase (n-C6:0) | 3-Oxohexanoyl-[acyl-carrier protein] + H+ + NADPH <-> (R)-3-Hydroxyhexanoyl-[acyl-carrier protein] + NADP+ | cytosol | 2.3.1.86 | WP_087470690.1 or WP_087470952.1 or WP_087471184.1 or WP_087471186.1 or WP_087472718.1 | -
3-hydroxyacyl-[acyl-carrier-protein] dehydratase (n-C6:0) | (R)-3-Hydroxyhexanoyl-[acyl-carrier protein] -> H2O + Trans-Hex-2-enoyl-[acyl-carrier protein] | cytosol | 4.2.1.59 | - | -
Enoyl-[acyl-carrier-protein] reductase (NADH) (n-C6:0) | H+ + NADH + Trans-Hex-2-enoyl-[acyl-carrier protein] -> Hexanoyl-ACP (n-C6:0ACP) + NAD+ | cytosol | 2.3.1.- | - | -
3-oxoacyl-[acyl-carrier-protein] synthase (n-C8:0) | H+ + Hexanoyl-ACP (n-C6:0ACP) + Malonyl-[acyl-carrier protein] -> 3-Oxooctanoyl-[acyl-carrier protein] + Acyl carrier protein + CO2 | cytosol | 2.3.1.86 | WP_087472403.1 or WP_087472443.1 | -
3-oxoacyl-[acyl-carrier-protein] reductase (n-C8:0) | 3-Oxooctanoyl-[acyl-carrier protein] + H+ + NADPH <-> (R)-3-Hydroxyoctanoyl-[acyl-carrier protein] + NADP+ | cytosol | 2.3.1.86 | WP_087470690.1 or WP_087470952.1 or WP_087471184.1 or WP_087471186.1 or WP_087472718.1 | -
Acyl-[acyl-carrier-protein] synthetase (n-C14:0) | Acyl carrier protein + ATP + Tetradecanoate (n-C14:0) -> AMP + Myristoyl-ACP (n-C14:0ACP) + Diphosphate | cytosol | 6.2.1.20 | - | -
3-oxoacyl-[acyl-carrier-protein] synthase (n-C16:0) | H+ + Malonyl-[acyl-carrier protein] + Myristoyl-ACP (n-C14:0ACP) -> 3-Oxohexadecanoyl-[acyl-carrier protein] + Acyl carrier protein + CO2 | cytosol | 2.3.1.86 | WP_087472403.1 or WP_087472443.1 | -
3-oxoacyl-[acyl-carrier-protein] reductase (n-C16:0) | 3-Oxohexadecanoyl-[acyl-carrier protein] + H+ + NADPH <-> R-3-hydroxypalmitoyl-[acyl-carrier protein] + NADP+ | cytosol | 2.3.1.86 | WP_087470690.1 or WP_087470952.1 or WP_087471184.1 or WP_087471186.1 or WP_087472718.1 | -
3-hydroxyacyl-[acyl-carrier-protein] dehydratase (n-C16:0) | R-3-hydroxypalmitoyl-[acyl-carrier protein] -> H2O + Trans-Hexadec-2-enoyl-[acyl-carrier protein] | cytosol | 4.2.1.59 | - | -
Enoyl-[acyl-carrier-protein] reductase (NADH) (n-C16:0) | H+ + NADH + Trans-Hexadec-2-enoyl-[acyl-carrier protein] -> NAD+ + Palmitoyl-ACP (n-C16:0ACP) | cytosol | 1.3.1.9 | - | -
3-oxoacyl-[acyl-carrier-protein] synthase (n-C18:0) | H+ + Malonyl-[acyl-carrier protein] + Palmitoyl-ACP (n-C16:0ACP) -> 3-Oxooctadecanoyl-[acyl-carrier protein] + Acyl carrier protein + CO2 | cytosol | 2.3.1.41 | WP_087472403.1 or WP_087472443.1 | -
3-oxoacyl-[acyl-carrier-protein] reductase (n-C18:0) | 3-Oxooctadecanoyl-[acyl-carrier protein] + H+ + NADPH <-> (R)-3-Hydroxyoctadecanoyl-[acyl-carrier protein] + NADP+ | cytosol | 1.1.1.100 | WP_087470690.1 or WP_087470952.1 or WP_087471184.1 or WP_087471186.1 or WP_087472718.1 | -
3-hydroxyacyl-[acyl-carrier-protein] dehydratase (n-C18:0) | (R)-3-Hydroxyoctadecanoyl-[acyl-carrier protein] -> H2O + Trans-octadec-2-enoyl-[acyl-carrier protein] | cytosol | 4.2.1.61 | - | -
Enoyl-[acyl-carrier-protein] reductase (NADPH) (n-C18:0) | H+ + NADPH + Trans-octadec-2-enoyl-[acyl-carrier protein] -> NADP+ + Octadecanoyl-ACP (n-C18:0ACP) | cytosol | 1.3.1.10 | - | -
Acyl-[acyl-carrier-protein] synthetase  (n-C14:1) | Acyl carrier protein + ATP + Tetradecenoate (n-C14:1) -> AMP + Diphosphate + Cis-tetradec-7-enoyl-[acyl-carrier protein] (n-C14:1) | cytosol | 6.2.1.20 | - | -
3-oxoacyl-[acyl-carrier-protein] synthase (n-C16:1) | H+ + Malonyl-[acyl-carrier protein] + Cis-tetradec-7-enoyl-[acyl-carrier protein] (n-C14:1) -> 3-oxo-cis-palm-9-eoyl-[acyl-carrier protein] + Acyl carrier protein + CO2 | cytosol | 2.3.1.41 | WP_087472403.1 or WP_087472443.1 | -
3-oxoacyl-[acyl-carrier-protein] reductase (n-C16:1) | 3-oxo-cis-palm-9-eoyl-[acyl-carrier protein] + H+ + NADPH -> (R)-3-hydroxy-cis-palm-9-eoyl-[acyl-carrier protein] + NADP+ | cytosol | 1.1.1.100 | WP_087470690.1 or WP_087470952.1 or WP_087471184.1 or WP_087471186.1 or WP_087472718.1 | -
3-hydroxyacyl-[acyl-carrier-protein] dehydratase (n-C16:1) | (R)-3-hydroxy-cis-palm-9-eoyl-[acyl-carrier protein] -> H2O + Trans-3-cis-9-palmitoleoyl-[acyl-carrier protein] | cytosol | 4.2.1.61 | - | -
Enoyl-[acyl-carrier-protein] reductase (NADH) (n-C16:1) | H+ + NADH + Trans-3-cis-9-palmitoleoyl-[acyl-carrier protein] -> Cis-hexadec-9-enoyl-[acyl-carrier protein] (n-C16:1) + NAD+ | cytosol | 1.3.1.9 | - | -
3-oxoacyl-[acyl-carrier-protein] synthase (n-C18:1) | H+ + Cis-hexadec-9-enoyl-[acyl-carrier protein] (n-C16:1) + Malonyl-[acyl-carrier protein] -> 3-oxo-cis-vacc-11-enoyl-[acyl-carrier protein] + Acyl carrier protein + CO2 | cytosol | 2.3.1.179 | WP_087472403.1 or WP_087472443.1 | -
3-oxoacyl-[acyl-carrier-protein] reductase (n-C18:1) | 3-oxo-cis-vacc-11-enoyl-[acyl-carrier protein] + H+ + NADPH -> (R)-3-hydroxy-cis-vacc-11-enoyl-[acyl-carrier protein] + NADP+ | cytosol | 1.1.1.100 | WP_087470690.1 or WP_087470952.1 or WP_087471184.1 or WP_087471186.1 or WP_087472718.1 | -
3-hydroxyacyl-[acyl-carrier-protein] dehydratase (n-C18:1) | (R)-3-hydroxy-cis-vacc-11-enoyl-[acyl-carrier protein] -> H2O + Trans-3-cis-11-vacceoyl-[acyl-carrier protein] | cytosol | 4.2.1.61 | - | -
Enoyl-[acyl-carrier-protein] reductase (NADH) (n-C18:1) | H+ + NADH + Trans-3-cis-11-vacceoyl-[acyl-carrier protein] -> NAD+ + Cis-octadec-11-enoyl-[acyl-carrier protein] (n-C18:1) | cytosol | 1.3.1.9 | - | -
Acyl-[acyl-carrier-protein] synthetase  (n-C16:0) | Acyl carrier protein + ATP + Hexadecanoate (n-C16:0) -> AMP + Palmitoyl-ACP (n-C16:0ACP) + Diphosphate | cytosol | 6.2.1.20 | - | -
Acyl-[acyl-carrier-protein] synthetase  (n-C18:0) | Acyl carrier protein + ATP + Octadecanoate (n-C18:0) -> AMP + Octadecanoyl-ACP (n-C18:0ACP) + Diphosphate | cytosol | 6.2.1.20 | - | -
Acyl-[acyl-carrier-protein] synthetase  (n-C12:0) | Acyl carrier protein + ATP + Dodecanoate (n-C12:0) -> AMP + Dodecanoyl-ACP (n-C12:0ACP) + Diphosphate | cytosol | 6.2.1. | - | -
3-oxoacyl-[acyl-carrier-protein] synthase (n-C14:0) | Dodecanoyl-ACP (n-C12:0ACP) + H+ + Malonyl-[acyl-carrier protein] -> 3-Oxotetradecanoyl-[acyl-carrier protein] + Acyl carrier protein + CO2 | cytosol | 2.3.1.86 | WP_087472403.1 or WP_087472443.1 | -
3-oxoacyl-[acyl-carrier-protein] reductase (n-C14:0) | 3-Oxotetradecanoyl-[acyl-carrier protein] + H+ + NADPH <-> (R)-3-Hydroxytetradecanoyl-[acyl-carrier protein] + NADP+ | cytosol | 2.3.1.86 | WP_087470690.1 or WP_087470952.1 or WP_087471184.1 or WP_087471186.1 or WP_087472718.1 | -
Acyl-[acyl-carrier-protein] synthetase  (n-C10:0) | Acyl carrier protein + ATP + Decanoate (n-C10:0) -> AMP + Decanoyl-ACP (n-C10:0ACP) + Diphosphate | cytosol | 6.2.1.20 | - | -
3-oxoacyl-[acyl-carrier-protein] synthase (n-C12:0) | Decanoyl-ACP (n-C10:0ACP) + H+ + Malonyl-[acyl-carrier protein] -> 3-Oxododecanoyl-[acyl-carrier protein] + Acyl carrier protein + CO2 | cytosol | 2.3.1.86 | WP_087472403.1 or WP_087472443.1 | -
3-oxoacyl-[acyl-carrier-protein] reductase (n-C12:0) | 3-Oxododecanoyl-[acyl-carrier protein] + H+ + NADPH <-> (R)-3-Hydroxydodecanoyl-[acyl-carrier protein] + NADP+ | cytosol | 2.3.1.86 | WP_087470690.1 or WP_087470952.1 or WP_087471184.1 or WP_087471186.1 or WP_087472718.1 | -
Acyl-[acyl-carrier-protein] synthetase  (n-C8:0) | Acyl carrier protein + ATP + Octanoate (n-C8:0) -> AMP + Octanoyl-ACP (n-C8:0ACP) + Diphosphate | cytosol | 6.2.1. | - | -
3-oxoacyl-[acyl-carrier-protein] synthase (n-C10:0) | H+ + Malonyl-[acyl-carrier protein] + Octanoyl-ACP (n-C8:0ACP) -> 3-Oxodecanoyl-[acyl-carrier protein] + Acyl carrier protein + CO2 | cytosol | 2.3.1.86 | WP_087472403.1 or WP_087472443.1 | -
3-oxoacyl-[acyl-carrier-protein] reductase (n-C10:0) | 3-Oxodecanoyl-[acyl-carrier protein] + H+ + NADPH <-> (R)-3-Hydroxydecanoyl-[acyl-carrier protein] + NADP+ | cytosol | 2.3.1.86 | WP_087470690.1 or WP_087470952.1 or WP_087471184.1 or WP_087471186.1 or WP_087472718.1 | -
3-hydroxyacyl-[acyl-carrier-protein] dehydratase (n-C10:0) | (R)-3-Hydroxydecanoyl-[acyl-carrier protein] -> H2O + Trans-Dec-2-enoyl-[acyl-carrier protein] | cytosol | 4.2.1.59 | - | -
Trans-2-decenoyl-ACP isomerase | Trans-Dec-2-enoyl-[acyl-carrier protein] <-> Cis-dec-3-enoyl-[acyl-carrier protein] (n-C10:1) | cytosol | - | - | -
3-oxoacyl-[acyl-carrier-protein] synthase (n-C12:1) | Cis-dec-3-enoyl-[acyl-carrier protein] (n-C10:1) + H+ + Malonyl-[acyl-carrier protein] -> 3-oxo-cis-dodec-5-enoyl-[acyl-carrier protein] + Acyl carrier protein + CO2 | cytosol | 2.3.1.41 | WP_087472403.1 or WP_087472443.1 | -
3-oxoacyl-[acyl-carrier-protein] reductase (n-C12:1) | 3-oxo-cis-dodec-5-enoyl-[acyl-carrier protein] + H+ + NADPH -> (R)-3-hydroxy-cis-dodec-5-enoyl-[acyl-carrier protein] + NADP+ | cytosol | 1.1.1.100 | WP_087470690.1 or WP_087470952.1 or WP_087471184.1 or WP_087471186.1 or WP_087472718.1 | -
3-hydroxyacyl-[acyl-carrier-protein] dehydratase (n-C12:1) | (R)-3-hydroxy-cis-dodec-5-enoyl-[acyl-carrier protein] -> H2O + Trans-3-cis-5-dodecenoyl-[acyl-carrier protein] | cytosol | 4.2.1.61 | - | -
Enoyl-[acyl-carrier-protein] reductase (NADH) (n-C12:1) | H+ + NADH + Trans-3-cis-5-dodecenoyl-[acyl-carrier protein] -> Cis-dodec-5-enoyl-[acyl-carrier protein] (n-C12:1) + NAD+ | cytosol | 1.3.1.9 | - | -
3-oxoacyl-[acyl-carrier-protein] synthase (n-C14:1) | Cis-dodec-5-enoyl-[acyl-carrier protein] (n-C12:1) + H+ + Malonyl-[acyl-carrier protein] -> 3-oxo-cis-myristol-7-eoyl-[acyl-carrier protein] + Acyl carrier protein + CO2 | cytosol | 2.3.1.41 | WP_087472403.1 or WP_087472443.1 | -
3-oxoacyl-[acyl-carrier-protein] reductase (n-C14:1) | 3-oxo-cis-myristol-7-eoyl-[acyl-carrier protein] + H+ + NADPH -> (R)-3-hydroxy-cis-myristol-7-eoyl-[acyl-carrier protein] + NADP+ | cytosol | 1.1.1.100 | WP_087470690.1 or WP_087470952.1 or WP_087471184.1 or WP_087471186.1 or WP_087472718.1 | -
3-hydroxyacyl-[acyl-carrier-protein] dehydratase (n-C14:1) | (R)-3-hydroxy-cis-myristol-7-eoyl-[acyl-carrier protein] -> H2O + Trans-3-cis-7-myristoleoyl-[acyl-carrier protein] | cytosol | 4.2.1.61 | - | -
Enoyl-[acyl-carrier-protein] reductase (NADPH) (n-C14:1) | H+ + NADPH + Trans-3-cis-7-myristoleoyl-[acyl-carrier protein] -> NADP+ + Cis-tetradec-7-enoyl-[acyl-carrier protein] (n-C14:1) | cytosol | 1.3.1.10 | - | -
D-alanine-D-alanine ligase (reversible) | 2 D-Alanine + ATP <-> ADP + D-Alanyl-D-alanine + H+ + Phosphate | cytosol | 6.3.2.4 | WP_087469367.1 or WP_087470420.1 | -
UDP-N-acetylmuramoyl-L-alanyl-D-glutamyl-meso-2,6-diaminopimeloyl-D-alanyl-D-alanine synthetase | D-Alanyl-D-alanine + ATP + UDP-N-acetylmuramoyl-L-alanyl-D-gamma-glutamyl-meso-2,6-diaminopimelate -> ADP + H+ + Phosphate + UDP-N-acetylmuramoyl-L-alanyl-D-glutamyl-meso-2,6-diaminopimeloyl-D-alanyl-D-alanine | cytosol | 6.3.2.10 | WP_087471811.1 | -
Phospho-N-acetylmuramoyl-pentapeptide-transferase (meso-2,6-diaminopimelate) | Undecaprenyl phosphate + UDP-N-acetylmuramoyl-L-alanyl-D-glutamyl-meso-2,6-diaminopimeloyl-D-alanyl-D-alanine -> Undecaprenyl-diphospho-N-acetylmuramoyl-L-alanyl-D-glutamyl-meso-2,6-diaminopimeloyl-D-alanyl-D-alanine + UMP | cytosol | 2.7.8.13 | WP_087471812.1 | -
UDP-N-acetylglucosamine-N-acetylmuramyl-(pentapeptide)pyrophosphoryl-undecaprenol N-acetylglucosamine transferase | UDP-N-acetyl-D-glucosamine + Undecaprenyl-diphospho-N-acetylmuramoyl-L-alanyl-D-glutamyl-meso-2,6-diaminopimeloyl-D-alanyl-D-alanine -> H+ + Undecaprenyl-diphospho-N-acetylmuramoyl-(N-acetylglucosamine)-L-ala-D-glu-meso-2,6-diaminopimeloyl-D-ala-D-ala + UDP | cytosol | 2.4.1.227 | - | -
PBP substrate translocator | Undecaprenyl-diphospho-N-acetylmuramoyl-(N-acetylglucosamine)-L-ala-D-glu-meso-2,6-diaminopimeloyl-D-ala-D-ala [cytosol] <-> Undecaprenyl-diphospho-N-acetylmuramoyl-(N-acetylglucosamine)-L-ala-D-glu-meso-2,6-diaminopimeloyl-D-ala-D-ala [extracellular space] | several | - | WP_087472953.1 | -
Fatty-acid-CoA ligase (decanoate transport via vectoral Co-A coupling) | ATP [cytosol] + CoA [cytosol] + Decanoate (n-C10:0) [periplasm] + H+ [periplasm] -> AMP [cytosol] + Decanoyl-CoA (n-C10:0CoA) [cytosol] + H+ [cytosol] + Diphosphate [cytosol] | several | - | WP_087470120.1 | -
Fatty-acid-CoA thioesterase (decanoate) | Decanoyl-CoA (n-C10:0CoA) + H2O -> CoA + Decanoate (n-C10:0) + H+ | cytosol | 3.1.2.2 | WP_087471671.1 | -
Fatty-acid-CoA ligase (dodecanoate transport via vectoral Co-A coupling) | ATP [cytosol] + CoA [cytosol] + Dodecanoate (n-C12:0) [periplasm] + H+ [periplasm] -> AMP [cytosol] + Dodecanoyl-CoA (n-C12:0CoA) [cytosol] + H+ [cytosol] + Diphosphate [cytosol] | several | - | WP_087470120.1 | -
Fatty-acid-CoA thioesterase (dodecanoate) | Dodecanoyl-CoA (n-C12:0CoA) + H2O -> CoA + Dodecanoate (n-C12:0) + H+ | cytosol | 3.1.2.2 | WP_087471671.1 | -
Fatty-acid-CoA ligase (tetradecanoate transport via vectoral Co-A coupling) | ATP [cytosol] + CoA [cytosol] + H+ [periplasm] + Tetradecanoate (n-C14:0) [periplasm] -> AMP [cytosol] + H+ [cytosol] + Diphosphate [cytosol] + Tetradecanoyl-CoA (n-C14:0CoA) [cytosol] | several | - | WP_087470120.1 | -
Fatty-acid-CoA thioesterase (tetradecanoate) | H2O + Tetradecanoyl-CoA (n-C14:0CoA) -> CoA + H+ + Tetradecanoate (n-C14:0) | cytosol | 3.1.2.2 | WP_087471671.1 | -
Fatty-acid-CoA ligase (tetradecenoate transport via vectoral Co-A coupling) | ATP [cytosol] + CoA [cytosol] + H+ [periplasm] + Tetradecenoate (n-C14:1) [periplasm] -> AMP [cytosol] + H+ [cytosol] + Diphosphate [cytosol] + Tetradecenoyl-CoA (n-C14:1CoA) [cytosol] | several | - | WP_087470120.1 | -
Fatty-acid-CoA thioesterase (tetradecenoate) | H2O + Tetradecenoyl-CoA (n-C14:1CoA) -> CoA + H+ + Tetradecenoate (n-C14:1) | cytosol | - | WP_087471671.1 | -
Fatty-acid-CoA ligase (hexadecanoate transport via vectoral Co-A coupling) | ATP [cytosol] + CoA [cytosol] + H+ [periplasm] + Hexadecanoate (n-C16:0) [periplasm] -> AMP [cytosol] + H+ [cytosol] + Palmitoyl-CoA (n-C16:0CoA) [cytosol] + Diphosphate [cytosol] | several | - | WP_087470120.1 | -
Fatty-acid-CoA thioesterase (hexadecanoate) | H2O + Palmitoyl-CoA (n-C16:0CoA) -> CoA + H+ + Hexadecanoate (n-C16:0) | cytosol | 3.1.2.22 | WP_087471671.1 | -
Fatty-acid-CoA ligase (hexadecenoate transport via vectoral Co-A coupling) | ATP [cytosol] + CoA [cytosol] + H+ [periplasm] + Hexadecenoate (n-C16:1) [periplasm] -> AMP [cytosol] + H+ [cytosol] + Hexadecenoyl-CoA (n-C16:1CoA) [cytosol] + Diphosphate [cytosol] | several | - | WP_087470120.1 | -
Fatty-acid-CoA thioesterase (hexadecenoate) | H2O + Hexadecenoyl-CoA (n-C16:1CoA) -> CoA + H+ + Hexadecenoate (n-C16:1) | cytosol | - | WP_087471671.1 | -
Fatty-acid-CoA ligase (octadecanoate transport via vectoral Co-A coupling) | ATP [cytosol] + CoA [cytosol] + H+ [periplasm] + Octadecanoate (n-C18:0) [periplasm] -> AMP [cytosol] + H+ [cytosol] + Diphosphate [cytosol] + Stearoyl-CoA (n-C18:0CoA) [cytosol] | several | - | WP_087470120.1 | -
Fatty-acid-CoA thioesterase (octadecanoate) | H2O + Stearoyl-CoA (n-C18:0CoA) -> CoA + H+ + Octadecanoate (n-C18:0) | cytosol | 3.1.2.2 | WP_087471671.1 | -
Fatty-acid-CoA ligase (octadecenoate transport via vectoral Co-A coupling) | ATP [cytosol] + CoA [cytosol] + H+ [periplasm] + Octadecenoate (n-C18:1) [periplasm] -> AMP [cytosol] + H+ [cytosol] + Octadecenoyl-CoA (n-C18:1CoA) [cytosol] + Diphosphate [cytosol] | several | - | WP_087470120.1 | -
Fatty-acid-CoA thioesterase (octadecenoate) | H2O + Octadecenoyl-CoA (n-C18:1CoA) -> CoA + H+ + Octadecenoate (n-C18:1) | cytosol | - | WP_087471671.1 | -
Fatty-acid-CoA ligase (hexanoate transport via vectoral Co-A coupling) | ATP [cytosol] + CoA [cytosol] + H+ [periplasm] + Hexanoate (n-C6:0) [periplasm] -> AMP [cytosol] + H+ [cytosol] + Hexanoyl-CoA (n-C6:0CoA) [cytosol] + Diphosphate [cytosol] | several | - | WP_087470120.1 | -
Fatty-acid-CoA thioesterase (hexanoate) | H2O + Hexanoyl-CoA (n-C6:0CoA) -> CoA + H+ + Hexanoate (n-C6:0) | cytosol | - | WP_087471671.1 | -
Fatty-acid-CoA ligase (octanoate transport via vectoral Co-A coupling) | ATP [cytosol] + CoA [cytosol] + H+ [periplasm] + Octanoate (n-C8:0) [periplasm] -> AMP [cytosol] + H+ [cytosol] + Octanoyl-CoA (n-C8:0CoA) [cytosol] + Diphosphate [cytosol] | several | - | WP_087470120.1 | -
Fatty-acid-CoA thioesterase (octanoate) | H2O + Octanoyl-CoA (n-C8:0CoA) -> CoA + H+ + Octanoate (n-C8:0) | cytosol | - | WP_087471671.1 | -
Glucosamine-1-phosphate N-acetyltransferase | Acetyl-CoA + D-Glucosamine 1-phosphate -> N-Acetyl-D-glucosamine 1-phosphate + CoA + H+ | cytosol | 2.3.1.157 | WP_087469722.1 or WP_087470037.1 | -
UDP-N-acetylglucosamine diphosphorylase | N-Acetyl-D-glucosamine 1-phosphate + H+ + UTP -> Diphosphate + UDP-N-acetyl-D-glucosamine | cytosol | 2.7.7.23 | WP_087469722.1 or WP_087470037.1 | -
UDP-N-acetylglucosamine 1-carboxyvinyltransferase | Phosphoenolpyruvate + UDP-N-acetyl-D-glucosamine -> Phosphate + UDP-N-acetyl-3-O-(1-carboxyvinyl)-D-glucosamine | cytosol | 2.5.1.7 | WP_087469376.1 or WP_087471351.1 | -
UDP-N-acetylenolpyruvoylglucosamine reductase | H+ + NADPH + UDP-N-acetyl-3-O-(1-carboxyvinyl)-D-glucosamine -> NADP+ + UDP-N-acetylmuramate | cytosol | 1.3.1.98 | WP_087472810.1 | -
UDP-N-acetylmuramoyl-L-alanine synthetase | L-Alanine + ATP + UDP-N-acetylmuramate -> ADP + H+ + Phosphate + UDP-N-acetylmuramoyl-L-alanine | cytosol | 6.3.2.8 | - | -
UDP-N-acetylmuramoyl-L-alanyl-D-glutamate synthetase | ATP + D-Glutamate + UDP-N-acetylmuramoyl-L-alanine -> ADP + H+ + Phosphate + UDP-N-acetylmuramoyl-L-alanyl-D-glutamate | cytosol | 6.3.2.9 | WP_087471813.1 | -
UDP-N-acetylmuramoyl-L-alanyl-D-glutamyl-meso-2,6-diaminopimelate synthetase | Meso-2,6-Diaminoheptanedioate + ATP + UDP-N-acetylmuramoyl-L-alanyl-D-glutamate -> ADP + H+ + Phosphate + UDP-N-acetylmuramoyl-L-alanyl-D-gamma-glutamyl-meso-2,6-diaminopimelate | cytosol | 6.3.2.13 | WP_087471810.1 | -
Alpha-D-glucose cytidylyltransferase | CTP + D-Glucose 1-phosphate + H+ <-> Diphosphate + CDP-glucose | cytosol | 2.7.7.33 | - | -
CDP glucose 4 6 dehydratase | CDP-glucose -> H2O + CDP-4-dehydro-6-deoxy-D-glucose | cytosol | 4.2.1.45 | - | -
CDP 4 dehydro 6 deoxyglucose reductase | H+ + NADH + CDP-4-dehydro-6-deoxy-D-glucose -> H2O + NAD+ + CDP-4-dehydro-3-6-dideoxy-D-glucose | cytosol | - | - | -
CDP abequose synthase | H+ + NADH + CDP-4-dehydro-3-6-dideoxy-D-glucose -> NAD+ + CDP-abequose | cytosol | - | - | -
Glucose-1-phosphate thymidylyltransferase | DTTP + D-Glucose 1-phosphate + H+ -> DTDPglucose + Diphosphate | cytosol | 2.7.7.24 | WP_087469573.1 or WP_087469583.1 | -
DTDPglucose 4,6-dehydratase | DTDPglucose -> DTDP-4-dehydro-6-deoxy-D-glucose + H2O | cytosol | 4.2.1.46 | WP_087469576.1 or WP_087469582.1 or WP_087470568.1 | -
DTDP-4-dehydrorhamnose 3,5-epimerase | DTDP-4-dehydro-6-deoxy-D-glucose -> DTDP-4-dehydro-6-deoxy-L-mannose | cytosol | 5.1.3.13 | WP_087472481.1 | -
DTDP-4-dehydrorhamnose reductase | DTDP-4-dehydro-6-deoxy-L-mannose + H+ + NADPH -> DTDP-L-rhamnose + NADP+ | cytosol | 1.1.1.133 | WP_087469574.1 | -
UTP-glucose-1-phosphate uridylyltransferase (irreversible) | D-Glucose 1-phosphate + H+ + UTP -> Diphosphate + UDPglucose | cytosol | 2.7.7.9 | WP_087472078.1 | -
UDPglucose 6-dehydrogenase | H2O + 2 NAD+ + UDPglucose -> 3 H+ + 2 NADH + UDP-D-glucuronate | cytosol | 1.1.1.22 | WP_087469587.1 or WP_087469719.1 | -
Glutamine-fructose-6-phosphate transaminase | D-Fructose 6-phosphate + L-Glutamine -> D-Glucosamine 6-phosphate + L-Glutamate | cytosol | 2.6.1.16 | WP_087470284.1 or WP_087471334.1 | -
Phosphoglucosamine mutase | D-Glucosamine 1-phosphate <-> D-Glucosamine 6-phosphate | cytosol | 5.4.2.10 | WP_087470837.1 or WP_087471332.1 | -
Glutamate racemase | D-Glutamate <-> L-Glutamate | cytosol | 5.1.1.3 | WP_087471617.1 | -
Myo-inositol 1-phosphatase | H2O + 1D-myo-Inositol 1-phosphate -> Myo-Inositol + Phosphate | cytosol | 3.1.3.25 | WP_087469546.1 or WP_087472057.1 or WP_087472928.1 | -
O-antigen Acetyl-Transferase | Acetyl-CoA + Undecaprenyl diphosphate galactose-rhamnose-mannose-abequose -> CoA + Undecaprenyl diphosphate galactose-rhamnose-mannose-abequose-acetyl | cytosol | - | - | -
Undecaprenyl-diphosphatase | H2O + Undecaprenyl diphosphate -> H+ + Phosphate + Undecaprenyl phosphate | cytosol | - | WP_087471643.1 or WP_087472126.1 or WP_087472200.1 | -
GDP-mannose phyrophosphatase | GDP-D-mannose + H2O -> GMP + 2 H+ + D-Mannose 1-phosphate | cytosol | 3.6.1.21 | WP_087471210.1 | -
Mannose-1-phosphate guanylyltransferase (GDP) | GDP + H+ + D-Mannose 1-phosphate -> GDP-D-mannose + Phosphate | cytosol | 2.7.7.22 | WP_087471555.1 | -

Genes: WP_087470690.1, WP_087470952.1, WP_087471184.1, WP_087471186.1, WP_087472718.1, WP_087472403.1, WP_087472443.1, WP_087469367.1, WP_087470420.1, WP_087471671.1, WP_087470120.1, WP_087469722.1, WP_087470037.1, WP_087469573.1, WP_087469583.1, WP_087472078.1, WP_087471210.1, WP_087470284.1, WP_087471334.1, WP_087471617.1, WP_087471555.1, WP_087469546.1, WP_087472057.1, WP_087472928.1, WP_087471812.1, WP_087470837.1, WP_087471332.1, WP_087472481.1, WP_087469574.1, WP_087469576.1, WP_087469582.1, WP_087470568.1, WP_087471810.1, WP_087472953.1, WP_087469376.1, WP_087471351.1, WP_087471813.1, WP_087472810.1, WP_087471643.1, WP_087472126.1, WP_087472200.1, WP_087469587.1, WP_087469719.1, WP_087471811.1

Subsystem: Cell Envelope Biosynthesis